KBase model GCF_000092105.1: Cofactor and Prosthetic Group Biosynthesis
Organism: Planctopirus limnophila DSM 3776
5 reactions and 9 genes.
The model file names no subsystems; reactions are grouped by the subsystem or pathway that their identifiers have in BiGG, VMH, KEGG or MetaCyc, so a group may be only a fragment of its pathway.

- S-Adenosyl-L-methionine + S + Dethiobiotin → L-Methionine + H+ + BIOT + 5'-Deoxyadenosine in the cytosol. Biotin synthase (EC 2.8.1.6), encoded by PLIM_RS09995.
- NADH + H+ + 2-C-methyl-D-erythritol2-4-cyclodiphosphate → H2O + NAD + 1-Hydroxy-2-methyl-2-butenyl 4-diphosphate in the cytosol. 2C-methyl-D-erythritol 2,4 cyclodiphosphate dehydratase, encoded by PLIM_RS03260.
- ATP + L-Tyrosine + L-Cysteine + 1-deoxy-D-xylulose5-phosphate → H2O + CO2 + PPi + AMP + L-Alanine + 2 H+ + 4-Methyl-5--2-phosphoethyl-thiazole + 4-Hydroxy-benzylalcohol in the cytosol. thiazole phosphate synthesis, encoded by PLIM_RS22375 and PLIM_RS08350 and PLIM_RS18670 and PLIM_RS19515 and PLIM_RS06825 and PLIM_RS01255 and PLIM_RS03420.
- S-Adenosyl-L-methionine + 2-Demethylmenaquinone 8 → S-Adenosyl-homocysteine + H+ + Menaquinone 8 in the cytosol. S-adenosylmethione:2-demethylmenaquinone methyltransferase, no gene assigned.
- H2O + NAD + AIR → NADH + 2 Formate + 4 H+ + 4-Amino-5-phosphomethyl-2-methylpyrimidine in the cytosol. 4-amino-2-methyl-5-phosphomethylpyrimidine synthetase, no gene assigned.

Genes: PLIM_RS09995, PLIM_RS03260, PLIM_RS22375, PLIM_RS08350, PLIM_RS18670, PLIM_RS19515, PLIM_RS06825, PLIM_RS01255, PLIM_RS03420